One subsystem of Leptolyngbya_sp.O-77 (paromita98/RECONSTRUCTION-OF-GENOME-SCALE-METABOLIC-MODEL), a genome-scale metabolic model of an organism or community that the file does not name: 25 reactions and 3 genes.

1. (3R)-3-Hydroxybutanoyl-[acyl-carrier-protein] hydro-lyase, EC 4.2.1.59, 4.2.1.58, 4.2.1.60, 4.2.1.61
   (R)-3-Hydroxybutanoyl-[acyl-carrier protein] => H2O + But-2-enoyl-[acyl-carrier protein]  (cytosol)
   Genes: NZ_AP017367_1_259765_259325
   KEGG R04428; MetaNetX MNXR94886

2. 3-hydroxyacyl-[acyl-carrier-protein] dehydratase (n-C4:0), EC 4.2.1.59, 4.2.1.58, 4.2.1.60, 4.2.1.61
   (R)-3-Hydroxyacyl-[acyl-carrier protein] <=> H2O + But-2-enoyl-[acyl-carrier protein]  (cytosol)
   Genes: NZ_AP017367_1_259765_259325

3. (3R)-3-Hydroxybutanoyl-[acyl-carrier-protein] hydro-lyase, EC 2.3.1.86
   D-3-Hydroxyhexanoyl-[acp] <=> H2O + (2E)-Hexenoyl-[acp]  (cytosol)
   Genes: NZ_AP017367_1_259765_259325 or NZ_AP017367_1_648663_650432
   KEGG R04954; MetaNetX MNXR94887

4. (3R)-3-Hydroxypalmitoyl-[acyl-carrier-protein] hydro-lyase, EC 2.3.1.86
   R-3-hydroxypalmitoyl-acyl-carrierprotein- <=> H2O + (2E)-Hexadecenoyl-[acp]  (cytosol)
   Genes: NZ_AP017367_1_259765_259325 or NZ_AP017367_1_648663_650432
   KEGG R04544; MetaNetX MNXR94881

5. (3R)-3-Hydroxybutanoyl-[acyl-carrier-protein] hydro-lyase, EC 2.3.1.86
   (R)-3-Hydroxyoctanoyl-[acyl-carrier protein] => H2O + (2E)-Octenoyl-[acp]  (cytosol)
   Genes: NZ_AP017367_1_259765_259325 or NZ_AP017367_1_648663_650432
   KEGG R04537; MetaNetX MNXR94888

6. (3R)-3-Hydroxypalmitoyl-[acyl-carrier-protein] hydro-lyase, EC 2.3.1.86
   HMA <=> H2O + (2E)-Tetradecenoyl-[acp]  (cytosol)
   Genes: NZ_AP017367_1_259765_259325 or NZ_AP017367_1_648663_650432
   KEGG R04568; MetaNetX MNXR94879

7. (3R)-3-Hydroxypalmitoyl-[acyl-carrier-protein]:NADP+ oxidoreductase, EC 1.1.1.100
   NADP + R-3-hydroxypalmitoyl-acyl-carrierprotein- <=> H+ + NADPH + 3-oxohexadecanoyl-acp  (cytosol)
   Genes: NZ_AP017367_1_3282122_3281394 or NZ_AP017367_1_648663_650432
   KEGG R04543; MetaNetX MNXR94946

8. (3R)-3-Hydroxyhexanoyl-[acyl-carrier-protein]:NADP+ oxidoreductase, EC 1.1.1.100
   NADP + D-3-Hydroxyhexanoyl-[acp] <=> H+ + NADPH + 3-Oxohexanoyl-[acp]  (cytosol)
   Genes: NZ_AP017367_1_3282122_3281394 or NZ_AP017367_1_648663_650432
   KEGG R04953; MetaNetX MNXR94952

9. (3R)-3-Hydroxydecanoyl-[acyl-carrier-protein]:NADP+ oxidoreductase, EC 1.1.1.100
   H+ + NADPH + 3-oxodecanoyl-acp => NADP + (R)-3-Hydroxydecanoyl-[acyl-carrier protein]  (cytosol)
   Genes: NZ_AP017367_1_3282122_3281394 or NZ_AP017367_1_648663_650432
   KEGG R04534; MetaNetX MNXR94941

10. (3R)-3-Hydroxybutanoyl-[acyl-carrier-protein] hydro-lyase, EC 2.3.1.86
   (R)-3-Hydroxydecanoyl-[acyl-carrier protein] <=> H2O + (2E)-Decenoyl-[acp]  (cytosol)
   Genes: NZ_AP017367_1_259765_259325 or NZ_AP017367_1_648663_650432
   KEGG R04535; MetaNetX MNXR94876

11. (3R)-3-Hydroxybutanoyl-[acyl-carrier protein]:NADP+ oxidoreductase, EC 1.1.1.100
   NADP + (R)-3-Hydroxybutanoyl-[acyl-carrier protein] <=> H+ + NADPH + Acetoacetyl-ACP  (cytosol)
   Genes: NZ_AP017367_1_3282122_3281394 or NZ_AP017367_1_648663_650432
   KEGG R04533; MetaNetX MNXR94951

12. (3R)-3-Hydroxydodecanoyl-[acyl-carrier-protein]:NADP+ oxidoreductase, EC 1.1.1.100
   NADP + D-3-Hydroxydodecanoyl-[acp] <=> H+ + NADPH + 3-oxododecanoyl-acp  (cytosol)
   Genes: NZ_AP017367_1_3282122_3281394 or NZ_AP017367_1_648663_650432
   KEGG R04964; MetaNetX MNXR94942

13. (3R)-3-Hydroxyoctanoyl-[acyl-carrier-protein]:NADP+ oxidoreductase, EC 1.1.1.100
   NADP + (R)-3-Hydroxyoctanoyl-[acyl-carrier protein] <=> H+ + NADPH + 3-oxooctanoyl-acp  (cytosol)
   Genes: NZ_AP017367_1_3282122_3281394 or NZ_AP017367_1_648663_650432
   KEGG R04536; MetaNetX MNXR94953

14. (3R)-3-Hydroxytetradecanoyl-[acyl-carrier-protein]:NADP+ oxidoreductase, EC 1.1.1.100
   NADP + HMA <=> H+ + NADPH + 3-oxotetradecanoyl-acp  (cytosol)
   Genes: NZ_AP017367_1_3282122_3281394 or NZ_AP017367_1_648663_650432
   KEGG R04566; MetaNetX MNXR94944

15. (3R)-3-Hydroxypalmitoyl-[acyl-carrier protein] hydro-lyase, EC 4.2.1.59, 4.2.1.58, 4.2.1.60, 4.2.1.61
   R-3-hydroxypalmitoyl-acyl-carrierprotein- <=> H2O + 2-Hexadecenoyl-[acyl-carrier protein]  (cytosol)
   Genes: NZ_AP017367_1_259765_259325

16. 3-oxoacyl-[acyl-carrier-protein] reductase (n-C12:1), EC 1.1.1.100
   H+ + NADPH + 3-oxo-cis-dodec-5-enoyl-[acyl-carrier protein] <=> NADP + (R)-3-hydroxy-cis-dodec-5-enoyl-[acyl-carrier protein]  (cytosol)
   Genes: NZ_AP017367_1_3282122_3281394

17. 3-hydroxyacyl-[acyl-carrier-protein] dehydratase (n-C12:1), EC 4.2.1.59, 4.2.1.58, 4.2.1.60, 4.2.1.61
   (R)-3-hydroxy-cis-dodec-5-enoyl-[acyl-carrier protein] => H2O + trans-3-cis-5-dodecenoyl-[acyl-carrier protein]  (cytosol)
   Genes: NZ_AP017367_1_259765_259325

18. 3-oxoacyl-[acyl-carrier-protein] reductase (n-C14:1), EC 1.1.1.100
   H+ + NADPH + 3-oxo-cis-myristol-7-eoyl-[acyl-carrier protein] <=> NADP + (R)-3-hydroxy-cis-myristol-7-eoyl-[acyl-carrier protein]  (cytosol)
   Genes: NZ_AP017367_1_3282122_3281394

19. 3-hydroxyacyl-[acyl-carrier-protein] dehydratase (n-C14:1), EC 4.2.1.59, 4.2.1.58, 4.2.1.60, 4.2.1.61
   (R)-3-hydroxy-cis-myristol-7-eoyl-[acyl-carrier protein] => H2O + trans-3-cis-7-myristoleoyl-[acyl-carrier protein]  (cytosol)
   Genes: NZ_AP017367_1_259765_259325

20. 3-oxoacyl-[acyl-carrier-protein] reductase (n-C16:1), EC 1.1.1.100
   H+ + NADPH + 3-oxo-cis-palm-9-eoyl-[acyl-carrier protein] <=> NADP + (R)-3-hydroxy-cis-palm-9-eoyl-[acyl-carrier protein]  (cytosol)
   Genes: NZ_AP017367_1_3282122_3281394

21. 3-hydroxyacyl-[acyl-carrier-protein] dehydratase (n-C16:1), EC 4.2.1.59, 4.2.1.58, 4.2.1.60, 4.2.1.61
   (R)-3-hydroxy-cis-palm-9-eoyl-[acyl-carrier protein] => H2O + trans-3-cis-9-palmitoleoyl-[acyl-carrier protein]  (cytosol)
   Genes: NZ_AP017367_1_259765_259325

22. 3-oxoacyl-[acyl-carrier-protein] reductase (n-C18:0), EC 1.1.1.100
   H+ + NADPH + 3-Oxooctadecanoyl-[acyl-carrier protein] <=> NADP + R-3-Hydroxyoctadecanoyl-acyl-carrierprotein-  (cytosol)
   Genes: NZ_AP017367_1_3282122_3281394

23. 3-hydroxyacyl-[acyl-carrier-protein] dehydratase (n-C18:0), EC 4.2.1.59, 4.2.1.58, 4.2.1.60, 4.2.1.61
   R-3-Hydroxyoctadecanoyl-acyl-carrierprotein- => H2O + trans-octadec-2-enoyl-[acyl-carrier protein]  (cytosol)
   Genes: NZ_AP017367_1_259765_259325
   KEGG R07764; MetaNetX MNXR94883

24. 3-oxoacyl-[acyl-carrier-protein] reductase (n-C18:1), EC 1.1.1.100
   H+ + NADPH + 3-oxo-cis-vacc-11-enoyl-[acyl-carrier protein] <=> NADP + (R)-3-hydroxy-cis-vacc-11-enoyl-[acyl-carrier protein]  (cytosol)
   Genes: NZ_AP017367_1_3282122_3281394

25. 3-hydroxyacyl-[acyl-carrier-protein] dehydratase (n-C18:1), EC 4.2.1.59, 4.2.1.58, 4.2.1.60, 4.2.1.61
   (R)-3-hydroxy-cis-vacc-11-enoyl-[acyl-carrier protein] => H2O + trans-3-cis-11-vacceoyl-[acyl-carrier protein]  (cytosol)
   Genes: NZ_AP017367_1_259765_259325

Subsystem: PWY-8427